One subsystem of GCA_001077535.2 (dienerlab/2026_strain_course), a genome-scale metabolic model of an organism or community that the file does not name: 12 reactions and 12 genes.

1. glutamate racemase, EC 5.1.1.3
   L-Glutamate <-> D-Glutamate  (cytosol)
   Genes: CP011968_1_2205 or CP011968_1_3488 or CP011968_1_3504 or CP011968_1_497

2. UDP-N-acetylmuramoyl-L-alanine:D-glutamate ligase(ADP-forming), EC 6.3.2.9
   ATP + D-Glutamate + UDP-N-acetylmuramoyl-L-alanine -> Phosphate + H+ + ADP + UDP-N-acetylmuramoyl-L-alanyl-D-glutamate  (cytosol)
   Genes: CP011968_1_2614

3. UDP-N-acetylmuramoyl-L-alanyl-D-glutamate:L-lysine gamma-ligase (ADP-forming), EC 6.3.2.7
   ATP + L-Lysine + UDP-N-acetylmuramoyl-L-alanyl-D-glutamate -> Phosphate + H+ + ADP + UDP-N-acetylmuramoyl-L-alanyl-D-glutamyl-L-lysine  (cytosol)
   Genes: CP011968_1_2625

4. UDP-N-acetylmuramoyl-L-alanyl-D-glutamyl-L-lysine:alanyl-D-alanine ligase (ADP-forming), EC 6.3.2.10
   ATP + Ala-Ala + UDP-N-acetylmuramoyl-L-alanyl-D-glutamyl-L-lysine -> Phosphate + H+ + ADP + UDP-N-acetylmuramoyl-L-alanyl-D-glutamyl-L-lysyl-D-alanyl-D-alanine  (cytosol)
   Genes: CP011968_1_2616

5. UDP-N-acetylmuramoyl-L-alanyl-D-glutamate:L-lysine ligase, EC 6.3.2.7
   ATP + L-Lysine + UDP-N-acetylmuramoyl-L-alanyl-D-glutamate -> Phosphate + H+ + ADP + UDP-N-acetylmuramoyl-L-alanyl-gamma-D-glutamyl-L-lysine  (cytosol)
   Genes: CP011968_1_2625

6. UDP-N-acetylmuramoyl-L-alanyl-D-glutamyl-L-lysine:alanyl-D-alanine, EC 6.3.2.10
   ATP + Ala-Ala + UDP-N-acetylmuramoyl-L-alanyl-gamma-D-glutamyl-L-lysine -> Phosphate + H+ + ADP + UDPMurAc(oyl-L-Ala-D-gamma-Glu-L-Lys-D-Ala-D-Ala)  (cytosol)
   Genes: CP011968_1_2616

7. Phosphoenolpyruvate:UDP-N-acetyl-D-glucosamine 1-carboxyvinyl-transferase, EC 2.5.1.7
   Phosphoenolpyruvate + UDP-N-acetylglucosamine -> Phosphate + UDP-N-acetylglucosamine enolpyruvate  (cytosol)
   Genes: CP011968_1_132

8. UDP-N-acetylmuramate:NADP+ oxidoreductase, EC 1.3.1.98
   H+ + NADH + UDP-N-acetylglucosamine enolpyruvate -> NAD + UDP-MurNAc  (cytosol)
   Genes: CP011968_1_3320

9. UDP-N-acetylmuramate:L-alanine ligase (ADP-forming), EC 6.3.2.8
   ATP + L-Alanine + UDP-MurNAc -> Phosphate + H+ + ADP + UDP-N-acetylmuramoyl-L-alanine  (cytosol)
   Genes: CP011968_1_3443

10. UDP-N-acetylmuramate:NADP+ oxidoreductase, EC 1.3.1.98
   H+ + NADPH + UDP-N-acetylglucosamine enolpyruvate -> NADP + UDP-MurNAc  (cytosol)
   Genes: CP011968_1_3320

11. D-AlanineD-Alanine ligase (ADP-forming), EC 6.3.2.4
   ATP + 2 D-Alanine -> Phosphate + H+ + ADP + Ala-Ala  (cytosol)
   Genes: CP011968_1_1345 or CP011968_1_1569

12. UDP-N-acetylmuramoyl-L-alanyl-D-glutamyl-meso-2,6-diaminoheptanedioate:D-alanyl-D-alanine ligase(ADP-forming), EC 6.3.2.10
   ATP + Ala-Ala + UDP-N-acetylmuramoyl-L-alanyl-D-gamma-glutamyl-meso-2-6-diaminopimelate -> Phosphate + H+ + ADP + UDP-N-acetylmuramoyl-L-alanyl-D-glutamyl-6-carboxy-L-lysyl-D-alanyl- D-alanine  (cytosol)
   Genes: CP011968_1_2616

Genes: CP011968_1_2205, CP011968_1_3488, CP011968_1_3504, CP011968_1_497, CP011968_1_132, CP011968_1_1345, CP011968_1_1569, CP011968_1_2614, CP011968_1_2625, CP011968_1_3320, CP011968_1_3443, CP011968_1_2616

Subsystem: UDP-N-acetylmuramoyl-pentapeptide biosynthesis II (lysine-containing)